lipid IVA biosynthesis (2,3-diamino-2,3-dideoxy-D-glucopyranose-containing) in an organism or community that the file does not name
Subsystem of 2_Group2_ENRICHMENT (AuReMe/MeneVal), a genome-scale metabolic model of an organism or community that the file does not name. It holds 5 reactions and 5 genes.
The model file names no subsystems; reactions are grouped by the subsystem or pathway that their identifiers have in BiGG, VMH, KEGG or MetaCyc, so a group may be only a fragment of its pathway.

reaction | equation | compartment | EC | gene rule | PMID
RXN2B4Q-49 | UDP-2-acetamido-2,3-dideoxy-3-{[(3R)-3-hydroxyhexadecanoyl]amino}-α-D-glucopyranose + H2O -> acetate + UDP-3-N-[(3R)-3-hydroxyhexanoyl]-α-3-amino-3-deoxy-D-glucosamine | cytosol | - | c0114 | -
UDP-3-O-[3-hydroxymyristoyl] glucosamine N-acyltransferase | UDP-3-N-[(3R)-3-hydroxyhexanoyl]-α-3-amino-3-deoxy-D-glucosamine + a (3R)-3-hydroxydodecanoyl-[acp] -> a soluble [acyl-carrier protein] + UDP-2-N-[(3R)-3-hydroxydodecanoyl]-3-N-[(3R)-3-hydroxyhexanoyl]-α-3-amino-3-deoxy-D-glucosamine + H+ | cytosol | - | c0216 | -
UDP-2,3-diacylglucosamine hydrolase | UDP-2-N-[(3R)-3-hydroxydodecanoyl]-3-N-[(3R)-3-hydroxyhexanoyl]-α-3-amino-3-deoxy-D-glucosamine + H2O -> UMP + lipid X (Brucella) + 2 H+ | cytosol | - | c0639 | -
Lipid-A-disaccharide synthase | UDP-2-N-[(3R)-3-hydroxydodecanoyl]-3-N-[(3R)-3-hydroxyhexanoyl]-α-3-amino-3-deoxy-D-glucosamine + lipid X (Brucella) -> H+ + UDP + dephospho-lipid IVA (Brucella) | cytosol | - | c0219 | -
RXN2B4Q-53 | dephospho-lipid IVA (Brucella) + ATP -> ADP + H+ + lipid IVA (Brucella) | cytosol | - | predicted_EcHS_A1022_vs_AE014075.1;predicted_LF82_1229_vs_AE014075.1;predicted_ECIAI1_0956_vs_AE014075.1;predicted_UTI89_C0986_vs_AE014075.1;predicted_EC042_1005_vs_AE014075.1 | -